Reactions with no subsystem in Colwellia psychrerythraea (strain 34H / ATCC BAA-681) (part 6 of 6)
Subsystem of Path2Models BMID000000141798, a genome-scale metabolic model of Colwellia psychrerythraea (strain 34H / ATCC BAA-681). It holds 792 reactions and 585 genes.

- hexadecanedioyl-CoA: C37H60N7O19P3S + sn-glycerol 3-phosphate(2-) <=> CoA + 1-C16:0-DCA-2-LPA: C19H35O9P in the intracellular. RXN-13805, encoded by MetaCyc_GI48_2295_MONOMER or MetaCyc_GI48_4340_MONOMER or MetaCyc_GI48_133_MONOMER.
- sn-glycerol 1-phosphate(2-) + a diacylglycerol prolipoprotein <=> a prolipoprotein + sn-glycerol 3-phosphate(2-) in the intracellular. MNXR63856_i, encoded by MetaCyc_GI48_3622_MONOMER.
- a prolipoprotein + H2O <=> a cleaved lipoprotein signal peptide + lipoprotein in the intracellular. MNXR61799_i (EC 3.4.23.36), encoded by MetaCyc_GI48_1183_MONOMER.
- H(+) + methanol + indole-3-acetate <=> methyl indole-3-acetate + H2O in the intracellular. MNXR21002_i (EC 3.1.1.1), encoded by MetaCyc_GI48_4279_MONOMER.
- H2O + methyl (-)-jasmonate <=> H(+) + methanol + jasmonate in the intracellular. MNXR62209_i (EC 3.1.1.1), encoded by MetaCyc_GI48_4279_MONOMER.
- H(+) + methanol + salicylate <=> methyl salicylate + H2O in the intracellular. MNXR24752_i (EC 3.1.1.1), encoded by MetaCyc_GI48_4279_MONOMER.
- (6S)-5,6,7,8-tetrahydrofolate + N-formylmethionyl-tRNA(fMet) <=> 10-formyltetrahydrofolate(2-) + L-methionyl-tRNA(fMet) in the intracellular. MNXR62026_i (EC 2.1.2.9), encoded by MetaCyc_GI48_19_MONOMER.
- H2O + cis-aconitate(3-) <=> D-threo-isocitrate(3-) in the intracellular. MNXR444_i (EC 4.2.1.3), encoded by MetaCyc_GI48_2820_MONOMER or MetaCyc_GI48_4801_MONOMER or MetaCyc_GI48_4803_MONOMER.
- citrate <=> D-threo-isocitrate(3-) in the intracellular. RXN-14047, encoded by MetaCyc_GI48_2820_MONOMER or MetaCyc_GI48_4801_MONOMER or MetaCyc_GI48_4803_MONOMER.
- isocitrate(3-) <=> citrate in the intracellular. citrate hydroxymutase (EC 4.2.1.3), encoded by CPS_2820 or CPS_4800 or CPS_4802.
- (2S)-2-isopropylmalate(2-) <=> (2R,3S)-3-isopropylmalate(2-) in the intracellular. 3-isopropylmalate dehydratase (EC 4.2.1.33), encoded by CPS_4210 or CPS_4211 or MetaCyc_GI48_4211_MONOMER or MetaCyc_GI48_4212_MONOMER.
- S-methyl-5-thio-D-ribulose 1-phosphate(2-) <=> 1-methylthio-xylulose 5-phosphate: C6H11O7PS in the intracellular. RXN-14006, no gene assigned.
- H2O + (R)-4-hydroxymandelonitrile beta-D-glucoside <=> beta-D-glucose + hydrogen cyanide + 4-hydroxybenzaldehyde in the intracellular. MNXR63102_i (EC 3.2.1.21), encoded by MetaCyc_GI48_3706_MONOMER or MetaCyc_GI48_3739_MONOMER.
- 2 beta-D-glucose <=> beta-cellobiose + H2O in the intracellular. cellobiose glucohydrolase (EC 3.2.1.108, 3.2.1.21, 3.2.1.74), encoded by MetaCyc_GI48_3706_MONOMER or MetaCyc_GI48_3739_MONOMER.
- beta-D-glucose + a non glucosylated glucose acceptor <=> beta-D-glucoside + H2O in the intracellular. MNXR49061_i (EC 3.2.1.21), encoded by MetaCyc_GI48_3706_MONOMER or MetaCyc_GI48_3739_MONOMER.
- H2O + cis-beta-D-glucosyl-2-hydroxycinnamate <=> beta-D-glucose + cis-2-coumarate in the intracellular. MNXR23025_i (EC 3.2.1.21), encoded by MetaCyc_GI48_3706_MONOMER or MetaCyc_GI48_3739_MONOMER.
- H2O + neolinustatin <=> beta-D-glucose + lotaustralin in the intracellular. MNXR63104_i (EC 3.2.1.21), encoded by MetaCyc_GI48_3706_MONOMER or MetaCyc_GI48_3739_MONOMER.
- beta-D-glucose + alpha-maltotetraose <=> alpha-maltotriose + beta-maltose in the intracellular. MNXR39730_i (EC 2.4.1.25), no gene assigned.
- starch + H2O <=> D-glucopyranose + linear maltodextrin + beta-maltose in the intracellular. MNXR62565_i (EC 3.2.1.-), encoded by MetaCyc_GI48_984_MONOMER or MetaCyc_GI48_985_MONOMER or MetaCyc_GI48_996_MONOMER.
- H2O + glycogen <=> linear maltodextrin in the intracellular. MNXR63227_i (EC 3.2.1.68), no gene assigned.
- linear maltodextrin <=> a maltooligosyl-trehalose in the intracellular. MNXR61837_i (EC 5.4.99.15), no gene assigned.
- alpha,alpha-trehalose + linear maltodextrin <=> a maltooligosyl-trehalose in the intracellular. MNXR61690_i (EC 3.2.1.141), encoded by MetaCyc_GI48_984_MONOMER or MetaCyc_GI48_985_MONOMER or MetaCyc_GI48_996_MONOMER.
- starch + H2O <=> glucose + beta-maltose in the intracellular. MNXR61672_i (EC 3.2.1.1), encoded by MetaCyc_GI48_984_MONOMER or MetaCyc_GI48_985_MONOMER or MetaCyc_GI48_996_MONOMER or MetaCyc_GI48_3370_MONOMER.
- H2O + alpha-maltotriose <=> beta-maltose + alpha-D-glucose in the intracellular. MNXR39720_i (EC 3.2.1.20), no gene assigned.
- H2O + alpha-D-glucose <=> alpha-maltopentaose + alpha-D-glucose in the intracellular. MNXR61869_i (EC 3.2.1.1), encoded by MetaCyc_GI48_984_MONOMER or MetaCyc_GI48_985_MONOMER or MetaCyc_GI48_996_MONOMER or MetaCyc_GI48_3370_MONOMER.
- H2O + alpha-D-glucose <=> alpha-maltohexaose + alpha-D-glucose in the intracellular. MNXR61734_i (EC 3.2.1.1, 3.2.1.98), encoded by MetaCyc_GI48_984_MONOMER or MetaCyc_GI48_985_MONOMER or MetaCyc_GI48_996_MONOMER or MetaCyc_GI48_3370_MONOMER.
- H2O + alpha-D-glucose 1-phosphate(2-) <=> D-glucopyranose + phosphate in the intracellular. D-Glucose-1-phosphate phosphohydrolase (EC 3.1.3.10), no gene assigned.
- alpha-maltotriose + alpha-D-glucose 1-phosphate(2-) <=> alpha-maltotetraose + phosphate in the intracellular. MNXR39737_i (EC 2.4.1.1), no gene assigned.
- H2O + limit dextrin <=> alpha-maltotetraose + a debranched limit dextrin in the intracellular. MNXR63884_i (EC 3.2.1.33), no gene assigned.
- H2O + pullulans <=> alpha-maltotriose in the intracellular. MNXR59098_i (EC 3.2.1.135, 3.2.1.41, 3.2.1.54), encoded by MetaCyc_GI48_1694_MONOMER.
- H2O + linustatin <=> beta-D-glucose + linamarin in the intracellular. MNXR63103_i (EC 3.2.1.21), encoded by MetaCyc_GI48_3706_MONOMER or MetaCyc_GI48_3739_MONOMER.
- beta-D-glucose 1-phosphate(2-) <=> alpha-D-glucose 1-phosphate(2-) in the intracellular. MNXR37313_i, no gene assigned.
- limit dextrin + alpha-D-glucose 1-phosphate(2-) <=> glycogen + phosphate in the intracellular. MNXR61973_i (EC 2.4.1.1), no gene assigned.
- beta-D-galactose <=> alpha-D-galactose in the intracellular. MNXR8754_i (EC 5.1.3.3, 5.1.3.-), no gene assigned.
- H(+) + alpha-D-galactose 1-phosphate(2-) + ADP <=> ATP + alpha-D-galactose in the intracellular. MNXR20373_i (EC 2.7.1.6), no gene assigned.
- H(+) + N-carbamoylglycine <=> hydantoin + H2O in the intracellular. MNXR10991_i (EC 3.5.2.2), encoded by MetaCyc_GI48_4055_MONOMER.
- H(+) + N-acetyl-D-glucosamine 6-phosphate + ADP <=> N-acetyl-beta-D-glucosamine + ATP in the intracellular. MNXR20567_i (EC 2.7.1.59), encoded by MetaCyc_GI48_1026_MONOMER.
- N-acetyl-beta-D-glucosamine + 1,6-anhydro-N-acetyl-beta-muramate <=> N-acetyl-β-D-glucosamine(anhydrous)-N-acetylmuramate + H2O in the intracellular. MNXR63890_i (EC 3.2.1.52), encoded by MetaCyc_GI48_1025_MONOMER or MetaCyc_GI48_3960_MONOMER or MetaCyc_GI48_4610_MONOMER.
- GlcNAc-1,6-anhMurNAc-L-Ala-γ-D-Glu-DAP-D-Ala + H2O <=> N-acetyl-β-D-glucosamine(anhydrous)-N-acetylmuramate + L-alanyl-gamma-D-glutamyl-meso-diaminopimelate-D-alanine in the intracellular. MNXR24228_i (EC 3.5.1.28), encoded by MetaCyc_GI48_322_MONOMER or MetaCyc_GI48_4812_MONOMER.
- lichenan + H2O <=> a short glucan in the intracellular. MNXR19790_i (EC 3.2.1.73), encoded by MetaCyc_GI48_3723_MONOMER.
- H2O + a long-linear glucan <=> a short glucan in the intracellular. MNXR22480_i (EC 3.2.1.1), encoded by MetaCyc_GI48_984_MONOMER or MetaCyc_GI48_985_MONOMER or MetaCyc_GI48_996_MONOMER or MetaCyc_GI48_3370_MONOMER.
- H2O + 1,6-anhydro-N-acetyl-beta-muramate + ATP <=> H(+) + N-acetyl-beta-muramate 6-phosphate + ADP in the intracellular. ATP:1,6-anhydro-N-acetylmuramate 6-phosphotransferase (EC 2.7.1.170), encoded by MetaCyc_GI48_4726_MONOMER.
- double-stranded DNA <=> a 5'-phosphooligonucleotide in the intracellular. MNXR63859_i (EC 3.1.11.5), encoded by MetaCyc_GI48_2767_MONOMER or MetaCyc_GI48_2768_MONOMER or MetaCyc_GI48_2769_MONOMER.
- protein polypeptide chain + Arg-tRNA(Arg) <=> tRNA(Arg) + a [protein]-L-arginine in the intracellular. MNXR61880_i (EC 2.3.2.8), encoded by MetaCyc_GI48_2764_MONOMER.
- Leu-tRNA(Leu) + protein polypeptide chain <=> L-leucyl-protein + polynucleotide in the intracellular. L-Leucyl-tRNA:protein leucyltransferase (EC 2.3.2.6), encoded by MetaCyc_GI48_2763_MONOMER.
- H2O + N-substituted aminoacyl-tRNA <=> an N-substituted amino acid + polynucleotide in the intracellular. MNXR61873_i (EC 3.1.1.29), encoded by MetaCyc_GI48_3559_MONOMER.
- polynucleotide <=> tRNA containing 5,6-dihydrouridine in the intracellular. MNXR63853_i, encoded by MetaCyc_GI48_353_MONOMER.
- H2O + adenosine 3',5'-bisphosphate <=> AMP + phosphate in the intracellular. Adenosine 3',5'-bisphosphate 3'-phosphohydrolase (EC 3.1.3.7), encoded by MetaCyc_GI48_425_MONOMER.
- H(+) + ADP + a protein-L-tyrosine phosphate <=> ATP + a [protein]-L-tyrosine in the intracellular. MNXR19561_i (EC 2.7.10.1, 2.7.10.2), encoded by MetaCyc_GI48_580_MONOMER.
- H2O + a protein-L-tyrosine phosphate <=> a [protein]-L-tyrosine + phosphate in the intracellular. MNXR20666_i (EC 3.1.3.48), encoded by MetaCyc_GI48_579_MONOMER or MetaCyc_GI48_3015_MONOMER.
- H2O + 1,2-diacyl-sn-glycerol 3-diphosphate <=> H(+) + a 1,2-diacylglycerol-3-phosphate + phosphate in the intracellular. 1,2-diacyl-sn-glycerol-3-diphosphate phosphohydrolase (EC 3.1.3.81), encoded by MetaCyc_GI48_1441_MONOMER.
- H2O + 3-β-hydroxyandrost-5-en-17-one 3-sulfate <=> 3 H(+) + dehydroepiandrosterone + sulfate in the intracellular. MNXR38070_i (EC 3.1.6.2), encoded by MetaCyc_GI48_2983_MONOMER.
- H(+) + sulfate + heparin glucosamine <=> [heparan sulfate]-α-N-acetyl-D-glucosamine-6-O-sulfate + H2O in the intracellular. MNXR61671_i (EC 3.1.6.14), encoded by MetaCyc_GI48_2368_MONOMER.
- H2O + [keratan sulfate]-α-N-acetyl-D-glucosamine-6-O-sulfate <=> H(+) + sulfate + [keratan sulfate]-α-N-acetyl-D-glucosamine in the intracellular. MNXR49485_i (EC 3.1.6.14), encoded by MetaCyc_GI48_2368_MONOMER.
- H(+) + phenol + sulfate <=> aryl sulfate + H2O in the intracellular. aryl-sulfate sulfohydrolase (EC 3.1.6.1), encoded by MetaCyc_GI48_660_MONOMER or MetaCyc_GI48_2358_MONOMER or MetaCyc_GI48_2364_MONOMER or MetaCyc_GI48_2367_MONOMER or MetaCyc_GI48_2375_MONOMER or MetaCyc_GI48_2381_MONOMER or MetaCyc_GI48_2717_MONOMER or MetaCyc_GI48_2983_MONOMER or MetaCyc_GI48_2984_MONOMER or MetaCyc_GI48_2985_MONOMER or MetaCyc_GI48_3032_MONOMER or MetaCyc_GI48_841_MONOMER.
- H2O + 1D-myo-inositol (2) monophosphate <=> myo-inositol + phosphate in the intracellular. MNXR63326_i, no gene assigned.
- H2O + myo-inositol monophosphate <=> myo-inositol + phosphate in the intracellular. MNXR37344_i (EC 3.1.3.25), encoded by MetaCyc_GI48_1128_MONOMER.
- H2O + 1D-myo-inositol 6-phosphate(2-) <=> myo-inositol + phosphate in the intracellular. MNXR58022_i (EC 3.1.3.25), no gene assigned.
- myo-inositol + phosphate <=> 1D-myo-inositol (5)-monophosphate + H2O in the intracellular. MNXR62244_i (EC 3.1.3.25), no gene assigned.
- AMP + RNase II substrate with no poly-A tail <=> RNase II poly-A substrate mRNA in the intracellular. MNXR24324_i (EC 3.1.13.1), encoded by MetaCyc_GI48_2634_MONOMER or MetaCyc_GI48_3473_MONOMER or MetaCyc_GI48_4557_MONOMER.
- H(+) + UDP-N-acetylmuramoyl-L-alanyl-D-gamma-glutamyl-meso-2,6-diaminoheptanedioate(4-) + ADP + phosphate <=> ATP + UDP-N-acetyl-alpha-D-muramate + L-Ala-D-Glu-meso-A2pm in the intracellular. MNXR56026_i (EC 6.3.2.-), encoded by MetaCyc_GI48_405_MONOMER.
- H2O + Asn-tRNA(Asn) <=> 2 H(+) + L-asparagine zwitterion + tRNA(Asn) in the intracellular. MNXR62606_i (EC 3.1.1.29), encoded by MetaCyc_GI48_3559_MONOMER.
- H2O + an N-acetyl-D-galactosalaminyl-[glycoprotein] <=> Polysaccharide + N-acetyl-beta-D-galactosamine in the intracellular. MNXR62415_i (EC 3.2.1.52), encoded by MetaCyc_GI48_1025_MONOMER or MetaCyc_GI48_3960_MONOMER or MetaCyc_GI48_4610_MONOMER.
- cleaved repressor LexA <=> repressor LexA in the intracellular. MNXR19906_i (EC 3.4.21.88), encoded by MetaCyc_GI48_237_MONOMER.
- H2O + beta-D-GlcpNAc-(1->4)-beta-D-GlcpNAc-(1->4)-beta-D-GlcpNAc <=> N-acetyl-D-glucosamine + N,N'-diacetylchitobiose in the intracellular. MNXR62645_i (EC 3.2.1.52), encoded by MetaCyc_GI48_1025_MONOMER or MetaCyc_GI48_3960_MONOMER or MetaCyc_GI48_4610_MONOMER.
- an N-acetyl-β-D-hexosaminide + H2O <=> an N-acetyl-β-D-hexosamine + A in the intracellular. MNXR61712_i (EC 3.2.1.52), encoded by MetaCyc_GI48_1025_MONOMER or MetaCyc_GI48_3960_MONOMER or MetaCyc_GI48_4610_MONOMER.
- an AP(apurinic or apyrimidinic) site created by glycosylic bond cleavage <=> a damaged DNA (purine or pyrimidine) in the intracellular. MNXR24139_i (EC 3.2.2.23), encoded by MetaCyc_GI48_212_MONOMER.
- 3-methyladenine + a DNA containing a purinic site <=> a DNA with alkylated adenine + H2O in the intracellular. MNXR24216_i (EC 3.2.2.20), encoded by MetaCyc_GI48_2351_MONOMER.
- (2R)-2-methylacyl-CoA <=> (2S)-2-methylacyl-CoA in the intracellular. (2S)-2-Methylacyl-CoA 2-epimerase (EC 5.1.99.4), encoded by MetaCyc_GI48_2722_MONOMER.
- H2O + phosphatidylglycerophosphate (1-octadecenoyl(9Z), 2-palmitoyl) <=> phosphate + 1-18:1-2-16:0-phosphatidylglycerol in the intracellular. MNXR62919_i (EC 3.1.3.27), encoded by MetaCyc_GI48_1534_MONOMER.
- 3-trans,5-cis-tetradecadienoyl-CoA <=> 2-trans,5-cis-tetradecadienoyl-CoA in the intracellular. MNXR63919_i, no gene assigned.
- H2O + 2-trans,5-cis-tetradecadienoyl-CoA <=> 3-hydroxy-5-cis-tetradecenoyl-CoA in the intracellular. MNXR24269_i, encoded by MetaCyc_GI48_656_MONOMER or MetaCyc_GI48_673_MONOMER or MetaCyc_GI48_1430_MONOMER or MetaCyc_GI48_1601_MONOMER or MetaCyc_GI48_1607_MONOMER or MetaCyc_GI48_1947_MONOMER or MetaCyc_GI48_2528_MONOMER or MetaCyc_GI48_3319_MONOMER or MetaCyc_GI48_3346_MONOMER or MetaCyc_GI48_4755_MONOMER.
- ATP + double-stranded DNA <=> a negatively supercoiled DNA + ADP + phosphate in the intracellular. MNXR61838_i (EC 5.99.1.3), encoded by MetaCyc_GI48_4_MONOMER or MetaCyc_GI48_2331_MONOMER.
- a negatively supercoiled DNA <=> a relaxed DNA in the intracellular. MNXR20040_i (EC 5.99.1.2), encoded by MetaCyc_GI48_4172_MONOMER or MetaCyc_GI48_4177_MONOMER or MetaCyc_GI48_1197_MONOMER or MetaCyc_GI48_4793_MONOMER.
- a cis-Δ3-decenoyl-[acp] <=> a trans-Δ2-decenoyl-[acp] in the intracellular. MNXR20037_i (EC 5.3.3.14), no gene assigned.
- sedoheptulose 7-phosphate(2-) <=> D-glycero-D-manno-heptose 7-phosphate in the intracellular. D-glycero-beta-D-manno-heptose-7-phosphate aldose-ketose-isomerase (EC 5.3.1.28), encoded by MetaCyc_GI48_4435_MONOMER.
- a 16S rRNA pseudouridine516 <=> a 16S rRNA uridine516 in the intracellular. MNXR9196_i (EC 5.4.99.19), encoded by MetaCyc_GI48_2136_MONOMER or MetaCyc_GI48_4414_MONOMER.
- H(+) + urea + L-canaline <=> L-canavanine + H2O in the intracellular. MNXR22554_i (EC 3.5.3.1), encoded by MetaCyc_GI48_1196_MONOMER.
- single-stranded DNA <=> a short RNA Segment in the intracellular. MNXR63873_i (EC 2.7.7.-), encoded by MetaCyc_GI48_4336_MONOMER.
- H2O + salicyl-6-hydroxy-2-cyclohexene-on-oyl <=> H(+) + salicyl alcohol + 6-hydroxy-2-cyclohexen-one-carboxylate in the intracellular. MNXR22021_i (EC 3.1.1.1), encoded by MetaCyc_GI48_4279_MONOMER.
- H2O + benzyl-6-hydroxy-2-cyclohexene-on-oyl <=> H(+) + benzyl alcohol + 6-hydroxy-2-cyclohexen-one-carboxylate in the intracellular. MNXR22022_i (EC 3.1.1.1), encoded by MetaCyc_GI48_4279_MONOMER.
- cyclobutadipyrimidine <=> DNA-Adjacent-Pyrimidines in the intracellular. MNXR61929_i (EC 4.1.99.3), encoded by MetaCyc_GI48_1380_MONOMER.
- H(+) + 3-isopropenyl-6-oxoheptanoate <=> 7-hydroxy-4-isopropenyl-7-methyloxepan-2-one in the intracellular. MNXR24096_i (EC 1.14.13.105), no gene assigned.
- (S)-4,5-dihydroxypentane-2,3-dione <=> (2S,4S)-2-methyl-2,4-dihydroxydihydrofuran-3-one in the intracellular. MNXR20792_i, no gene assigned.
- H2O + (2S,4S)-2-methyl-2,4-dihydroxydihydrofuran-3-one <=> (2S,4S)-2-methyl-2,3,3,4-tetrahydroxytetrahydrofuran in the intracellular. MNXR20794_i, no gene assigned.
- 2-acylglycerol <=> a monoacylglycerol in the intracellular. MNXR63184_i, no gene assigned.
- (S)-4,5-dihydroxypentane-2,3-dione <=> (2R,4S)-2-methyl-2,4-dihydroxydihydrofuran-3-one in the intracellular. MNXR62124_i, no gene assigned.
- H2O + (2R,4S)-2-methyl-2,4-dihydroxydihydrofuran-3-one <=> (2R,4S)-2-methyltetrahydrofuran-2,3,3,4-tetrol in the intracellular. MNXR62125_i, no gene assigned.
- H2O + adenosylcobalamin 5'-phosphate <=> adenosylcobalamin + phosphate in the intracellular. MNXR9339_i (EC 3.1.3.73), encoded by MetaCyc_GI48_1142_MONOMER.
- H2O + a (1->5)-α-L-arabinan oligosaccharide <=> beta-L-arabinofuranose in the intracellular. MNXR61714_i (EC 3.2.1.55), encoded by MetaCyc_GI48_2365_MONOMER.
- a peptidoglycan polymer <=> a peptidoglycan polymer with GlcNAc end + a peptidoglycan polymer with 1,6-anhydromuropeptide end in the intracellular. MNXR24217_i (EC 3.2.1.-), encoded by MetaCyc_GI48_11_MONOMER.
- a protein with correct disulfide bonds <=> a protein with incorrect disulfide bonds in the intracellular. MNXR20038_i (EC 5.3.4.1), encoded by MetaCyc_GI48_4737_MONOMER or MetaCyc_GI48_4096_MONOMER or MetaCyc_GI48_4349_MONOMER.
- ATP + cob(I)yrinate a,c-diamide <=> adenosylcob(III)yrinate a,c-diamide + triphosphate(4-) in the intracellular. MNXR62102_i (EC 2.5.1.17), encoded by MetaCyc_GI48_1148_MONOMER or MetaCyc_GI48_1164_MONOMER.
- a phosphorylated isocitrate dehydrogenase + ADP <=> an isocitrate dehydrogenase + ATP in the intracellular. MNXR20632_i (EC 2.7.11.5), encoded by MetaCyc_GI48_1118_MONOMER.
- a 23S rRNA pseudouridine746 <=> a 23S rRNA uridine746 in the intracellular. MNXR9194_i (EC 5.4.99.29), encoded by MetaCyc_GI48_3915_MONOMER.
- a pseudouridine2605 in 23S rRNA <=> a 23S rRNA uridine2605 in the intracellular. MNXR9199_i (EC 5.4.99.22), encoded by MetaCyc_GI48_3915_MONOMER.
- a 23S rRNA pseudouridine1911/1915/1917 <=> a 23S rRNA uridine1911/1915/1917 in the intracellular. MNXR21744_i (EC 5.4.99.23), encoded by MetaCyc_GI48_3915_MONOMER.
- H(+) + serine zwitterion + phosphate <=> H(+) + O-phosphonatooxyserine(2-) + H2O in the intracellular. MNXR56429_i (EC 3.1.3.3), encoded by MetaCyc_GI48_1107_MONOMER.
- starch + H2O <=> a large-branched glucan in the intracellular. MNXR22478_i (EC 3.2.1.1), encoded by MetaCyc_GI48_984_MONOMER or MetaCyc_GI48_985_MONOMER or MetaCyc_GI48_996_MONOMER or MetaCyc_GI48_3370_MONOMER.
- a large-branched glucan + H2O <=> a long-linear glucan in the intracellular. MNXR22479_i (EC 3.2.1.41), encoded by MetaCyc_GI48_1694_MONOMER.
- a 23S rRNA pseudouridine2457 <=> a 23S rRNA uridine2457 in the intracellular. MNXR9197_i (EC 5.4.99.20), encoded by MetaCyc_GI48_3915_MONOMER.
- a 23S rRNA pseudouridine955/2504/2580 <=> a 23S rRNA uridine955/2504/2580 in the intracellular. MNXR21745_i (EC 5.4.99.24), encoded by MetaCyc_GI48_2290_MONOMER or MetaCyc_GI48_3915_MONOMER.
- a 23S rRNA pseudouridine2604 <=> a uridine2604 in 23S rRNA in the intracellular. MNXR9198_i (EC 5.4.99.21), encoded by MetaCyc_GI48_3915_MONOMER.
- a DNA containing 6-O-methylguanine + peptidyl-cysteine <=> DNA (without 6-O-methylguanine) + a protein-S-methyl-L-cysteine in the intracellular. MNXR61487_i (EC 2.1.1.63), encoded by MetaCyc_GI48_155_MONOMER or MetaCyc_GI48_3353_MONOMER.
- beta-lactam + H2O <=> a substituted β-amino acid in the intracellular. beta-Lactamhydrolase (EC 3.5.2.6), encoded by MetaCyc_GI48_154_MONOMER or MetaCyc_GI48_483_MONOMER or MetaCyc_GI48_1414_MONOMER or MetaCyc_GI48_2086_MONOMER.
- a DNA containing a apyrimidinic site <=> a damaged DNA pyrimidine in the intracellular. MNXR24138_i (EC 4.2.99.18), encoded by MetaCyc_GI48_2193_MONOMER.
- cholest-4-en-3-one <=> cholest-5-en-3-one in the intracellular. MNXR22310_i (EC 5.3.3.1), encoded by MetaCyc_GI48_2156_MONOMER.
- a 3'-terminal unsaturated sugar + a 5'-phosphopolynucleotide <=> a DNA containing abasic site in the intracellular. MNXR20028_i (EC 4.2.99.18), encoded by MetaCyc_GI48_2193_MONOMER.
- cellodextrin <=> cellulose + H2O in the intracellular. MNXR49662_i (EC 3.2.1.4), encoded by MetaCyc_GI48_3740_MONOMER.
- a tRNA pseudouridine38-40 <=> a tRNA uridine38-40 in the intracellular. MNXR48354_i (EC 5.4.99.12), encoded by MetaCyc_GI48_2205_MONOMER or MetaCyc_GI48_4521_MONOMER or MetaCyc_GI48_3803_MONOMER.
- peptidylproline (ω = 180) <=> peptidylproline (ω = 0) in the intracellular. MNXR49336_i (EC 5.2.1.8), encoded by MetaCyc_GI48_437_MONOMER or MetaCyc_GI48_643_MONOMER or MetaCyc_GI48_709_MONOMER or MetaCyc_GI48_749_MONOMER or MetaCyc_GI48_1184_MONOMER or MetaCyc_GI48_1329_MONOMER or MetaCyc_GI48_2846_MONOMER or MetaCyc_GI48_3462_MONOMER or MetaCyc_GI48_3482_MONOMER or MetaCyc_GI48_3636_MONOMER or MetaCyc_GI48_3780_MONOMER or MetaCyc_GI48_3786_MONOMER or MetaCyc_GI48_3793_MONOMER or MetaCyc_GI48_3848_MONOMER or MetaCyc_GI48_4134_MONOMER or MetaCyc_GI48_4525_MONOMER or MetaCyc_GI48_4969_MONOMER.
- 2 H2O + 2 a phenoxyl radical of a phenolic donor <=> a phenolic donor + hydrogen peroxide in the intracellular. MNXR20621_i (EC 1.11.1.7), encoded by MetaCyc_GI48_3186_MONOMER.
- H(+) + GMP(3-) + adenosylcobalamin 5'-phosphate <=> adenosylcobinamide-GDP + alpha-ribazole 5'-phosphate(2-) in the intracellular. MNXR11325_i (EC 2.7.8.26), encoded by MetaCyc_GI48_3658_MONOMER.
- (6R)-5,10-methenyltetrahydrofolate + ADP + phosphate <=> (6S)-5-formyltetrahydrofolate(2-) + ATP in the intracellular. MNXR2316_i (EC 6.3.3.2), encoded by MetaCyc_GI48_3648_MONOMER.
- 3-oxo-24-ethyl-cholest-5-ene <=> 3-oxo-24-ethyl-cholest-4-ene in the intracellular. MNXR22368_i (EC 5.3.3.1), no gene assigned.
- ADP + single-stranded DNA + phosphate <=> a supercoiled duplex DNA + ATP in the intracellular. MNXR63871_i, encoded by MetaCyc_GI48_83_MONOMER or MetaCyc_GI48_188_MONOMER or MetaCyc_GI48_1302_MONOMER or MetaCyc_GI48_2272_MONOMER or MetaCyc_GI48_2418_MONOMER or MetaCyc_GI48_2454_MONOMER or MetaCyc_GI48_3374_MONOMER or MetaCyc_GI48_4238_MONOMER or MetaCyc_GI48_4362_MONOMER or MetaCyc_GI48_4977_MONOMER.
- ATP + protein polypeptide chain <=> a phosphoprotein + ADP in the intracellular. ATP:protein phosphotransferase (EC 2.7.1.13, 2.7.11.1, 2.7.11.10, 2.7.11.11, 2.7.11.12, 2.7.11.13, 2.7.11.17, 2.7.11.21, 2.7.11.22, 2.7.11.24, 2.7.11.25, 2.7.11.30, 2.7.11.8, 2.7.11.9, 2.7.12.1, 2.7.12.2), encoded by MetaCyc_GI48_999_MONOMER or MetaCyc_GI48_1707_MONOMER or MetaCyc_GI48_4350_MONOMER or MetaCyc_GI48_4950_MONOMER.
- DNA combined with exogenous DNA to form a recombinational junction <=> resolution of recombinational junction formation of two intact strands in the intracellular. MNXR19655_i (EC 3.1.22.4), encoded by MetaCyc_GI48_2115_MONOMER or MetaCyc_GI48_2117_MONOMER.
- a D-5-monosubstituted hydantoin <=> an L-5-monosubstituted hydantoin in the intracellular. D-5-monosubstituted-hydantoin racemase (EC 5.1.99.5), encoded by MetaCyc_GI48_4919_MONOMER.
- a dolichyl β-D-mannosyl phosphate + protein polypeptide chain <=> a dolichyl phosphate + an O-D-mannosyl-protein in the intracellular. MNXR61518_i (EC 2.4.1.109), encoded by MetaCyc_GI48_1864_MONOMER.
- L-5-benzyl-hydantoin <=> D-5-benzyl-hydantoin in the intracellular. MNXR63743_i, encoded by MetaCyc_GI48_4919_MONOMER.
- H(+) + dTDP + alpha-D-FucNAc4-(1->4)-beta-D-ManNAcA-(1->4)-D-GlcNAc-undecaprenyl diphosphate <=> beta-D-ManNAcA-(1->4)-alpha-D-GlcNAc-1-diphospho-ditrans,octacis-undecaprenol + dTDP-4-acetamido-4,6-dideoxy-D-galactose in the intracellular. MNXR61951_i (EC 2.4.1.-), no gene assigned.
- H(+) + guanosine 3',5'-bis(diphosphate) + AMP <=> ATP + GDP(2-) in the intracellular. MNXR55552_i (EC 2.7.6.5), encoded by MetaCyc_GI48_4116_MONOMER.
- H2O + dGDP + an oxidized NrdH glutaredoxin-like protein <=> GDP(2-) + a reduced NrdH glutaredoxin-like protein in the intracellular. MNXR63988_i (EC 1.17.4.-), no gene assigned.
- CDP + an oxidized NrdH glutaredoxin-like protein <=> H2O + dCDP + a reduced NrdH glutaredoxin-like protein in the intracellular. MNXR62119_i (EC 1.17.4.-), no gene assigned.
- UDP + a reduced NrdH glutaredoxin-like protein <=> H2O + dUDP + an oxidized NrdH glutaredoxin-like protein in the intracellular. MNXR63986_i (EC 1.17.4.-), no gene assigned.
- H2O + dADP + an oxidized NrdH glutaredoxin-like protein <=> ADP + a reduced NrdH glutaredoxin-like protein in the intracellular. MNXR63987_i (EC 1.17.4.-), no gene assigned.
- H(+) + an XLFG xylogulcan + GDP(2-) <=> GDP-beta-L-fucose(2-) + an XLLG xylogulcan in the intracellular. MNXR63752_i (EC 2.4.1.-), encoded by MetaCyc_GI48_4199_MONOMER.
- 2 H(+) + N-ethylmaleimide <=> N-ethylsuccinimide in the intracellular. MNXR24195_i (EC 1.-.-.-), encoded by MetaCyc_GI48_1778_MONOMER.
- H2O + 3-trans,5-cis-tetradecadienoyl-CoA <=> H(+) + CoA + 3-trans,5-cis-tetradecadienoate in the intracellular. MNXR63918_i (EC 3.1.2.-), encoded by MetaCyc_GI48_4828_MONOMER.
- N(6)-acetyl-L-lysine zwitterion + a deacetylated histone <=> an acetylated histone in the intracellular. MNXR19964_i (EC 3.5.1.98), encoded by MetaCyc_GI48_1655_MONOMER or MetaCyc_GI48_3373_MONOMER.
- H2O + an (S)-2-haloacid <=> (R)-2-hydroxyacid + halide in the intracellular. MNXR61477_i (EC 3.8.1.10, 3.8.1.2), encoded by MetaCyc_GI48_3130_MONOMER.
- a (1->5)-α-L-arabinan oligosaccharide <=> an L-arabinan + H2O in the intracellular. MNXR19809_i (EC 3.2.1.99), no gene assigned.
- glycine + L-tyrosine zwitterion + L-aspartate(1-) + L-lysinium(1+) + L-threonine zwitterion + L-isoleucine zwitterion + L-leucine zwitterion + L-valine zwitterion + L-argininium(1+) + L-asparagine zwitterion + glutamate(1-) + L-glutamine zwitterion + L-proline + L-histidine zwitterion + L-alanine zwitterion + L-serine + L-cysteine zwitterion + L-methionine zwitterion + L-phenylalanine + L-tryptophan zwitterion + AMP + GMP(3-) + CMP + UMP(2-) + dAMP + dGMP(2-) + dCMP(2-) + dTMP + glycogen + ATP => ADP + phosphate + biomass in the biomass. BIOMASS_REACTION, no gene assigned.
- polypeptide <=> 2 polypeptide in the intracellular. MNXR19827_i (EC 3.4.11.-, 3.4.11.2, 3.4.21.-), encoded by MetaCyc_GI48_2808_MONOMER or MetaCyc_GI48_482_MONOMER or MetaCyc_GI48_1835_MONOMER or MetaCyc_GI48_3334_MONOMER or MetaCyc_GI48_3909_MONOMER or MetaCyc_GI48_4347_MONOMER or MetaCyc_GI48_4348_MONOMER or MetaCyc_GI48_4395_MONOMER or MetaCyc_GI48_4628_MONOMER.
- a prenyl-P-P-GlcNAc-ManNAc-P-Gro-(P-Gro)n + CDP-glycerol(2-) <=> a prenyl-P-P-GlcNAc-ManNAc-P-Gro-(P-Gro)n + CMP in the intracellular. MNXR24798_i (EC 2.7.8.12), encoded by MetaCyc_GI48_4207_MONOMER.
- H(+) + thiamine(1+) monophosphate(2-) + ADP <=> ATP + thiamine(1+) in the intracellular. MNXR5103_i (EC 2.7.1.89), no gene assigned.
- H2O + thiamine(1+) monophosphate(2-) <=> thiamine(1+) + phosphate in the intracellular. MNXR5047_i (EC 3.1.3.2), encoded by MetaCyc_GI48_1075_MONOMER.
- (3E)-5-oxopent-3-ene-1,2,5-tricarboxylate <=> (3E)-5-oxopent-3-ene-1,2,5-tricarboxylate in the intracellular. MNXR6708_i (EC 5.3.3.10), encoded by MetaCyc_GI48_3921_MONOMER.
- hydrogen peroxide + 2 Betanidin <=> betanidin quinone + 2 H2O + Betanidin in the intracellular. MNXR63593_i (EC 1.11.1.7), encoded by MetaCyc_GI48_3186_MONOMER.